One subsystem of KBase model GCF_000328625.1, a genome-scale metabolic model of Halobacteroides halobius DSM 5150: 18 reactions and 18 genes.
The model file names no subsystems; reactions are grouped by the subsystem or pathway that their identifiers have in BiGG, VMH, KEGG or MetaCyc, so a group may be only a fragment of its pathway.

1. ATP:shikimate 3-phosphotransferase, EC 2.7.1.71
   ATP + Shikimate ⇌ ADP + H+ + 3-phosphoshikimate  (cytosol)
   Genes: HALHA_RS02600

2. Phosphoenolpyruvate:3-phosphoshikimate 5-O-(1-carboxyvinyl)-transferase, EC 2.5.1.19
   Phosphoenolpyruvate + 3-phosphoshikimate ⇌ Phosphate + 5-O--1-Carboxyvinyl-3-phosphoshikimate  (cytosol)
   Genes: HALHA_RS06900

3. 5-O-(1-Carboxyvinyl)-3-phosphoshikimate phosphate-lyase (chorismate-forming), EC 4.2.3.5
   5-O--1-Carboxyvinyl-3-phosphoshikimate → Phosphate + Chorismate  (cytosol)
   Genes: HALHA_RS02595

4. Chorismate pyruvate-lyase (amino-accepting), EC 4.1.3.27
   L-Glutamine + Chorismate → Pyruvate + L-Glutamate + H+ + Anthranilate  (cytosol)
   Genes: HALHA_RS01950 and HALHA_RS01945

5. N-(5-Phospho-D-ribosyl)anthranilate:pyrophosphate phosphoribosyl-transferase, EC 2.4.2.18
   Anthranilate + PRPP → PPi + H+ + N-5-phosphoribosyl-anthranilate  (cytosol)
   Genes: HALHA_RS01955

6. N-(5-Phospho-beta-D-ribosyl)anthranilate ketol-isomerase, EC 5.3.1.24
   N-5-phosphoribosyl-anthranilate ⇌ 1-(2-carboxyphenylamino)-1-deoxyribulose 5-phosphate  (cytosol)
   Genes: HALHA_RS01965

7. 1-(2-Carboxyphenylamino)-1-deoxy-D-ribulose-5-phosphate carboxy-lyase(cyclizing), EC 4.1.1.48
   H+ + 1-(2-carboxyphenylamino)-1-deoxyribulose 5-phosphate → H2O + CO2 + Indoleglycerol phosphate  (cytosol)
   Genes: HALHA_RS01960

8. (1S,2R)-1-C-(indol-3-yl)glycerol 3-phosphate D-glyceraldehyde-3-phosphate-lyase, EC 4.1.2.8, 4.2.1.20
   Indoleglycerol phosphate ⇌ Glyceraldehyde3-phosphate + indol  (cytosol)
   Genes: HALHA_RS01970 and HALHA_RS01975

9. L-serine hydro-lyase (adding indole; L-tryptophan-forming), EC 4.2.1.122, 4.2.1.20
   L-Serine + indol → H2O + L-Tryptophan  (cytosol)
   Genes: HALHA_RS01970 and HALHA_RS01975

10. Chorismate pyruvatemutase, EC 5.4.99.5
   Chorismate → Prephenate  (cytosol)
   Genes: HALHA_RS06920

11. prephenate hydro-lyase (decarboxylating; phenylpyruvate-forming), EC 4.2.1.51, 4.2.1.91
   H+ + Prephenate → H2O + CO2 + Phenylpyruvate  (cytosol)
   Genes: HALHA_RS09140

12. L-arogenate:2-oxoglutarate aminotransferase, EC 2.6.1.57, 2.6.1.78
   Oxaloacetate + Pretyrosine ⇌ L-Aspartate + Prephenate  (cytosol)
   Genes: HALHA_RS06915

13. chorismate pyruvate-lyase (amino-accepting; anthranilate-forming), EC 4.1.3.27
   NH3 + Chorismate → H2O + Pyruvate + H+ + Anthranilate  (cytosol)
   Genes: HALHA_RS01950 and HALHA_RS01945

14. Shikimate:NADP+ 3-oxidoreductase, EC 1.1.1.25, 1.1.1.282
   NADP + Shikimate ⇌ NADPH + H+ + 3-Dehydroshikimate  (cytosol)
   Genes: HALHA_RS02545

15. Phosphoenolpyruvate:D-erythrose-4-phosphate C-(1-carboxyvinyl)transferase (phosphate hydrolysing, 2-carboxy-2-oxoethyl-forming), EC 2.5.1.54, 4.1.2.15
   H2O + Phosphoenolpyruvate + D-Erythrose4-phosphate → Phosphate + DAHP  (cytosol)
   Genes: HALHA_RS08250 and HALHA_RS06910

16. 2-Dehydro-3-deoxy-D-arabino-heptonate 7-phosphate phosphate-lyase (cyclyzing), EC 4.2.3.4
   DAHP → Phosphate + 5-Dehydroquinate  (cytosol)
   Genes: HALHA_RS02605

17. 3-Dehydroquinate hydro-lyase, EC 4.2.1.10
   5-Dehydroquinate → H2O + 3-Dehydroshikimate  (cytosol)
   Genes: HALHA_RS02610

18. L-arogenate:NADP+ oxidoreductase, EC 1.3.1.78, 1.3.1.79
   NADP + Pretyrosine → NADPH + CO2 + L-Tyrosine  (cytosol)

Genes: HALHA_RS01970, HALHA_RS01975, HALHA_RS02600, HALHA_RS02605, HALHA_RS01950, HALHA_RS01945, HALHA_RS06920, HALHA_RS02545, HALHA_RS09140, HALHA_RS02595, HALHA_RS06915, HALHA_RS01965, HALHA_RS01955, HALHA_RS06900, HALHA_RS02610, HALHA_RS08250, HALHA_RS06910, HALHA_RS01960

Subsystem: Phenylalanine, tyrosine and tryptophan biosynthesis